A KEGG organism pathway
Organism: Bifidobacterium longum subsp. longum BBMN68 (Prokaryotes > Bacteria > Actinomycetota > Bifidobacterium)
Derived from the reference map by orthology, which does not show that the pathway is active here.

Genes:
BBMN68_1586: 5-formyltetrahydrofolate cyclo-ligase [K01934; EC 6.3.3.2]
folA (BBMN68_1698): FolA [K00287; EC 1.5.1.3]
glyA (BBMN68_781): GlyA [K00600; EC 2.1.2.1]
thyA (BBMN68_1697): ThyA [K00560; EC 2.1.1.45]

Name of this pathway: Folate transport and metabolism - Bifidobacterium longum subsp. longum BBMN68
KEGG pathway blb04981
Class: Organismal Systems > Digestive system
